One subsystem of AGORA2 Bacillus cereus BDRD Cer4, a genome-scale metabolic model of Bacillus cereus BDRD Cer4, version 2.01: 17 reactions and 26 genes.

1. 4-amino-5-hydroxymethyl-2-methylpyrimidine synthetase
   5-amino-1-(5-phospho-D-ribosyl)imidazole + H2O -> 4-Amino-5-hydroxymethyl-2-methylpyrimidine + glycolaldehyde + 0.5 O2 + phosphate  (cytosol)
   Genes: BCERE0015_RS25380
   MetaNetX MNXR80464

2. hydroxymethylpyrimidine kinase (ATP), EC 2.7.1.49
   4-Amino-5-hydroxymethyl-2-methylpyrimidine + ATP -> 4-Amino-2-methyl-5-phosphomethylpyrimidine + ADP + H+  (cytosol)
   Genes: BCERE0015_RS03480
   MetaNetX MNXR2985

3. phosphomethylpyrimidine kinase, EC 2.7.4.7
   4-Amino-2-methyl-5-phosphomethylpyrimidine + ATP -> 2-Methyl-4-amino-5-hydroxymethylpyrimidine diphosphate + ADP  (cytosol)
   Genes: 526978.3.489_18.peg
   MetaNetX MNXR69768

4. thiamine-phosphate diphosphorylase, EC 2.5.1.3
   2-Methyl-4-amino-5-hydroxymethylpyrimidine diphosphate + 4-Methyl-5-(2-phosphoethyl)-thiazole + H+ -> Diphosphate + Thiamin monophosphate  (cytosol)
   Genes: BCERE0015_RS01905
   MetaNetX MNXR55960

5. thiamine-phosphate kinase, EC 2.7.4.16
   ATP + Thiamin monophosphate -> ADP + Thiamine diphosphate  (cytosol)

6. Thiamin Pyrophosphatase, EC 3.6.1.-, 3.6.1.15
   H2O + Thiamine diphosphate -> H+ + phosphate + Thiamin monophosphate  (cytosol)
   Genes: WP_000815939.1
   KEGG R00615; MetaNetX MNXR104756

7. Thiamine-phosphate diphosphorylase
   2-Methyl-4-amino-5-hydroxymethylpyrimidine diphosphate + 4-Methyl-5-[2-(phosphonooxy)ethyl]-1,3-thiazole-2-carboxylate + 2 H+ <-> CO2 + Diphosphate + Thiamin monophosphate  (cytosol)
   Genes: 526978.3.59_5.peg

8. 4-amino-2-methyl-5-phosphomethylpyrimidine synthetase
   5-amino-1-(5-phospho-D-ribosyl)imidazole + H2O + NAD+ -> 4-Amino-2-methyl-5-phosphomethylpyrimidine + 2 Formate + 3 H+ + NADH  (cytosol)
   MetaNetX MNXR68362

9. 4-amino-2-methyl-5-phosphomethylpyrimidine synthetase
   5-amino-1-(5-phospho-D-ribosyl)imidazole + S-Adenosyl-L-methionine -> 4-Amino-2-methyl-5-phosphomethylpyrimidine + carbon monoxide + 5-Deoxyadenosine + Formate + 2 H+ + L-methionine  (cytosol)
   Genes: 526978.3.5124_16.peg

10. Glycine oxidase, EC 1.4.3.19
   Glycine + O2 -> Hydrogen peroxide + Iminoglycine  (cytosol)
   Genes: 526978.3.485.peg
   MetaNetX MNXR94114

11. Thiazole synthase
   1-deoxy-D-xylulose 5-phosphate + Iminoglycine + Thiocarboxy-[ThiS protein] <-> 2-[(2R,5Z)-2-Carboxy-4-methylthiazol-5(2H)-ylidene]ethyl phosphate + 2 H2O + H+ + [ThiS protein]  (cytosol)
   Genes: 526978.3.487.peg

12. Glycine oxidase, EC 1.4.3.19, 1.4.3.3
   Glycine + H2O + O2 -> glyoxylate + Hydrogen peroxide + Ammonium  (cytosol)
   Genes: BCERE0015_RS03460 or WP_000333314.1

13. tRNA uracil 4-sulfurtransferase
   Adenylyl-[ThiS protein] + S-sulfanylcysteine-[IscS protein] + NADPH <-> AMP + HS-[IscS protein] + NADP+ + Thiocarboxy-[ThiS protein]  (cytosol)
   Genes: 526978.3.4457_15.peg

14. thiazole phosphate synthesis
   ATP + L-cysteine + 1-deoxy-D-xylulose 5-phosphate + L-tyrosine -> 4-Hydroxy-benzyl alcohol + 4-Methyl-5-(2-phosphoethyl)-thiazole + L-alanine + AMP + CO2 + H2O + H+ + Diphosphate  (cytosol)
   Genes: (BCERE0015_RS21060 or WP_000439884.1 or WP_000973777.1 or WP_001020767.1 or BCERE0015_RS21225) and BCERE0015_RS03465 and BCERE0015_RS03475 and unknown gene and BCERE0015_RS03470 and unknown gene
   MetaNetX MNXR69971

15. Thiamin Pyrophosphokinase (Ec 2.7.6.2)
   ATP + Thiamin -> AMP + H+ + Thiamine diphosphate  (cytosol)
   Genes: BCERE0015_RS18280
   KEGG R00619; MetaNetX MNXR104886

16. thiaminase, EC 3.5.99.2
   H2O + Thiamin -> 4-Amino-5-hydroxymethyl-2-methylpyrimidine + 4-Methyl-5-(2-hydroxyethyl)-thiazole + H+  (cytosol)
   Genes: BCERE0015_RS12530 or (WP_001024210.1 or BCERE0015_RS20505)
   MetaNetX MNXR5106

17. hydroxyethylthiazole kinase, EC 2.7.1.50
   4-Methyl-5-(2-hydroxyethyl)-thiazole + ATP -> 4-Methyl-5-(2-phosphoethyl)-thiazole + ADP + H+  (cytosol)
   Genes: BCERE0015_RS01900 or WP_001056115.1
   MetaNetX MNXR2946

Genes: BCERE0015_RS25380, 526978.3.5124_16.peg, 526978.3.487.peg, 526978.3.485.peg, BCERE0015_RS03460, WP_000333314.1, BCERE0015_RS01900, WP_001056115.1, BCERE0015_RS03480, 526978.3.489_18.peg, WP_000815939.1, 526978.3.4457_15.peg, BCERE0015_RS21060, WP_000439884.1, WP_000973777.1, WP_001020767.1, BCERE0015_RS21225, BCERE0015_RS03465, BCERE0015_RS03475, BCERE0015_RS03470, BCERE0015_RS18280, BCERE0015_RS12530, WP_001024210.1, BCERE0015_RS20505, BCERE0015_RS01905, 526978.3.59_5.peg

Subsystem: Thiamine metabolism